TYR-DEG-4HPAC in an organism or community that the file does not name
Subsystem of GCA_000010425.1 (dienerlab/2026_strain_course), a genome-scale metabolic model of an organism or community that the file does not name. It holds 18 reactions and 1 gene.

1. Tryptamine:oxygen oxidoreductase(deaminating)(flavin-containing), EC 1.4.3.4
   H2O + O2 + Tryptamine -> NH3 + H2O2 + Indoleacetaldehyde  (cytosol)
   Genes: AP009256_1_168

2. Tyramine:oxygen oxidoreductase(deaminating)(flavin-containing), EC 1.4.3.4
   H2O + O2 + Tyramine -> NH3 + H2O2 + 4-Hydroxyphenylacetaldehyde  (cytosol)
   Genes: AP009256_1_168

3. Aminoacetone:oxygen oxidoreductase(deaminating)(flavin-containing), EC 1.4.3.4
   H2O + O2 + Aminoacetone -> NH3 + H2O2 + 2-Oxopropanal  (cytosol)
   Genes: AP009256_1_168

4. 4-[(1R)-2-Amino-1-hydroxyethyl]-1,2-benzenediol:oxygen oxidoreductase(deaminating)(flavin-containing), EC 1.4.3.4
   H2O + O2 + Arterenol -> NH3 + H2O2 + 3,4-Dihydroxymandelaldehyde  (cytosol)
   Genes: AP009256_1_168

5. Phenethylamine:oxygen oxidoreductase (deaminating), EC 1.4.3.4
   H2O + O2 + Phenethylamine -> NH3 + H2O2 + alpha-Tolualdehyde  (cytosol)
   Genes: AP009256_1_168

6. 5-Hydroxytryptamine:oxygen oxidoreductase(deaminating)(flavin-containing), EC 1.4.3.4
   H2O + O2 + Serotonin -> NH3 + H2O2 + 5-Hydroxyindoleacetaldehyde  (cytosol)
   Genes: AP009256_1_168

7. 4-[(1R)-1-Hydroxy-2-(methylamino)ethyl]-1,2-benzenediol:oxygen oxidoreductase(deaminating)(flavin-containing), EC 1.4.3.4
   H2O + O2 + L-Adrenaline -> H2O2 + Methanamine + 3,4-Dihydroxymandelaldehyde  (cytosol)
   Genes: AP009256_1_168

8. N-Acetylputrescine:oxygen oxidoreductase(deaminating)(flavin-containing), EC 1.4.3.4
   H2O + O2 + N-Acetylputrescine -> NH3 + H2O2 + N4-Acetylaminobutanal  (cytosol)
   Genes: AP009256_1_168

9. 4-(2-Aminoethyl)-1,2-benzenediol:oxygen oxidoreductase(deaminating)(flavin-containing), EC 1.4.3.4
   H2O + O2 + Dopamine -> NH3 + H2O2 + Protocatechuatealdehyde  (cytosol)
   Genes: AP009256_1_168

10. N-Methylhistamine:oxygen oxidoreductase (deaminating) (copper-containing), EC 1.4.3.4
   H2O + O2 + 3-Methylhistamine -> NH3 + H2O2 + Methylimidazoleacetaldehyde  (cytosol)
   Genes: AP009256_1_168

11. 3-Methoxytyramine:oxygen oxidoreductase (deaminating) (copper-containing), EC 1.4.3.4
   H2O + O2 + 3-Methoxytyramine -> NH3 + H2O2 + 3-Methoxy-4-hydroxyphenylacetaldehyde  (cytosol)
   Genes: AP009256_1_168

12. L-Normetanephrine:oxygen oxidoreductase (deaminating) (copper-containing), EC 1.4.3.4
   H2O + O2 + L-Normetanephrine -> NH3 + H2O2 + 3-Methoxy-4-hydroxyphenylglycolaldehyde  (cytosol)
   Genes: AP009256_1_168

13. L-Metanephrine:oxygen oxidoreductase (deaminating) (flavin-containing), EC 1.4.3.4
   H2O + O2 + L-Metanephrine -> H2O2 + Methanamine + 3-Methoxy-4-hydroxyphenylglycolaldehyde  (cytosol)
   Genes: AP009256_1_168

14. 3-Hydroxykynurenamine:oxygen oxidoreductase(deaminating)(flavin-containing), EC 1.4.3.4
   O2 + 3-Hydroxykynurenamine -> NH3 + H2O2 + Quinoline-4,8-diol  (cytosol)
   Genes: AP009256_1_168

15. 5-Hydroxykynurenamine:oxygen oxidoreductase(deaminating)(flavin-containing), EC 1.4.3.4
   O2 + 5-Hydroxykynurenamine -> NH3 + H2O2 + Quinoline-4,6-diol  (cytosol)
   Genes: AP009256_1_168

16. didemethylcitalopram:oxygen oxidoreductase(deaminating)(flavin-containing), EC 1.4.3.4
   H2O + O2 + Didemethylcitalopram -> NH3 + H2O2 + Citalopram aldehyde  (cytosol)
   Genes: AP009256_1_168

17. Citalopram:oxygen oxidoreductase(deaminating)(flavin-containing), EC 1.4.3.4
   H2O + O2 + Citalopram -> H2O2 + Citalopram aldehyde + (CH3)2NH  (cytosol)
   Genes: AP009256_1_168

18. Demethylcitalopram:oxygen oxidoreductase(deaminating)(flavin-containing), EC 1.4.3.4
   H2O + O2 + Demethylcitalopram -> H2O2 + Methanamine + Citalopram aldehyde  (cytosol)
   Genes: AP009256_1_168